One subsystem of KBase model GCF_000069185.1, a genome-scale metabolic model of Mycobacteroides abscessus ATCC 19977: 10 reactions and 8 genes.
The model file names no subsystems; reactions are grouped by the subsystem or pathway that their identifiers have in BiGG, VMH, KEGG or MetaCyc, so a group may be only a fragment of its pathway.

1. Succinate:CoA ligase (ADP-forming), EC 6.2.1.5
   ATP + CoA + Succinate <=> ADP + Phosphate + Succinyl-CoA  (cytosol)
   Genes: sucD [MAB_1057] and sucC [MAB_1056]

2. succinyl-CoA:enzyme N6-(dihydrolipoyl)lysine S-succinyltransferase, EC 2.3.1.61
   Succinyl-CoA + Dihydrolipoamide <=> CoA + S-Succinyldihydrolipoamide  (cytosol)
   Genes: MAB_RS07180 [MAB_1393c]

3. 3-Carboxy-1-hydroxypropyl-ThPP:lipoamde, EC 1.2.4.2
   Lipoamide + 3-Carboxy-1-hydroxypropyl-ThPP <=> TPP + S-Succinyldihydrolipoamide  (cytosol)
   Genes: MAB_RS07180 [MAB_1393c]

4. 2-Oxoglutarate:Thiamin diphosphate 2-oxidoreductase(decarboxylating, EC 1.2.4.2
   2-Oxoglutarate + TPP + H+ => CO2 + 3-Carboxy-1-hydroxypropyl-ThPP  (cytosol)
   Genes: MAB_RS07180 [MAB_1393c]

5. (S)-malate hydro-lyase (fumarate-forming), EC 4.2.1.2
   L-Malate <=> H2O + Fumarate  (cytosol)
   Genes: MAB_RS06485 [MAB_1250c]

6. Isocitrate:NADP+ oxidoreductase (decarboxylating), EC 1.1.1.42
   NADP + Isocitrate <=> NADPH + H+ + Oxalosuccinate  (cytosol)
   Genes: MAB_RS18685 [MAB_3686c]

7. oxalosuccinate carboxy-lyase (2-oxoglutarate-forming), EC 1.1.1.42, 4.1.1.-
   H+ + Oxalosuccinate => CO2 + 2-Oxoglutarate  (cytosol)
   Genes: MAB_RS18685 [MAB_3686c]

8. isocitrate hydro-lyase (cis-aconitate-forming), EC 4.2.1.3
   Isocitrate <=> H2O + cis-Aconitate  (cytosol)
   Genes: acnA [MAB_2730]

9. citrate hydro-lyase (cis-aconitate-forming), EC 4.2.1.3, 4.2.1.4
   Citrate <=> H2O + cis-Aconitate  (cytosol)
   Genes: acnA [MAB_2730]

10. acetyl-CoA:oxaloacetate C-acetyltransferase (thioester-hydrolysing), EC 2.3.3.1, 2.3.3.16, 2.3.3.3
   H2O + Acetyl-CoA + Oxaloacetate => CoA + H+ + Citrate  (cytosol)
   Genes: MAB_RS04930 [MAB_0944] and MAB_RS04870 [MAB_0932c]

Subsystem: Citrate cycle (TCA cycle)